A KEGG organism pathway
Organism: Agrobacterium tumefaciens S33 (Prokaryotes > Bacteria > Alphaproteobacteria > Agrobacterium) (part 6 of 8)
The steps and any description are KEGG's general ones. This genome's genes are matched to them by orthology.

[Further reactions]
* Poly-beta-hydroxybutyrate <=> (R)-3-((R)-3-Hydroxybutanoyloxy)butanoate. Poly-beta-hydroxybutyrate + H2O <=> Poly[(R)-3-hydroxybutanoate]x + (R)-3-((R)-3-Hydroxybutanoyloxy)butanoate (R05118, EC 3.1.1.75). Catalysed by poly(3-hydroxybutyrate) depolymerase: AWN88_19105.
* 3-Oxopropanoate <=> beta-Alanine. L-Alanine + 3-Oxopropanoate <=> Pyruvate + beta-Alanine (R00907, EC 2.6.1.18). Catalysed by beta-alanine--pyruvate transaminase: AWN88_03530.
* Propanoyl-CoA <=> Enzyme N6-(S-propyldihydrolipoyl)lysine. Propanoyl-CoA + Enzyme N6-(dihydrolipoyl)lysine <=> CoA + Enzyme N6-(S-propyldihydrolipoyl)lysine (R10998, EC 2.3.1.168). Catalysed by 2-oxoisovalerate dehydrogenase E2 component (dihydrolipoyl transacylase): AWN88_09025.
* 2,5-Dichloro-4-oxohex-2-enedioate <=> 2,5-Dichloro-carboxymethylenebut-2-en-4-olide. 2,5-Dichloro-carboxymethylenebut-2-en-4-olide + H2O <=> 2,5-Dichloro-4-oxohex-2-enedioate (R06835, EC 3.1.1.45). Catalysed by carboxymethylenebutenolidase: AWN88_22765.
* Fumarate <=> L-Aspartate. L-Aspartate <=> Fumarate + Ammonia (R00490, EC 4.3.1.1). Catalysed by aspartate ammonia-lyase: aspA (AWN88_07780).
* L-Glutamate <=> L-Glutamine. L-Glutamine + H2O <=> L-Glutamate + Ammonia (R00256, EC 3.5.1.2, 6.3.5.5). Catalysed by glutaminase: AWN88_14520; carbamoyl-phosphate synthase large subunit: AWN88_15840; carbamoyl-phosphate synthase small subunit: AWN88_15805; phosphoribosylformylglycinamidine synthase subunit PurQ / glutaminase: AWN88_14450.
* L-Glutamate <=> D-Glutamate (R00260, EC 5.1.1.3). Catalysed by glutamate racemase: AWN88_14555.
* 2-Oxoglutarate <=> L-Glutamate. 2 L-Glutamate + NADP+ <=> L-Glutamine + 2-Oxoglutarate + NADPH + H+ (R00114, EC 1.4.1.13). Catalysed by glutamate synthase (NADPH) large chain: AWN88_07830, AWN88_20330; glutamate synthase (NADPH) small chain: gltD.
* L-Glutamate <=> (S)-1-Pyrroline-5-carboxylate. (S)-1-Pyrroline-5-carboxylate + NAD+ + 2 H2O <=> L-Glutamate + NADH + H+ (R00707, EC 1.2.1.88). Catalysed by RHH-type transcriptional regulator, proline utilization regulon repressor / proline dehydrogenase / delta 1-pyrroline-5-carboxylate dehydrogenase: putA.
* 2-Oxoglutarate <=> L-Glutamate. L-Glutamate + NAD+ + H2O <=> 2-Oxoglutarate + Ammonia + NADH + H+ (R00243, EC 1.4.1.2, 1.4.1.3). Catalysed by glutamate dehydrogenase (NAD(P)+): AWN88_00775; glutamate dehydrogenase: AWN88_18685.
* Glyoxylate <=> Glycolate. Glycolate + NADP+ <=> Glyoxylate + NADPH + H+ (R00465, EC 1.1.1.79). Catalysed by glyoxylate/hydroxypyruvate reductase: AWN88_04015, AWN88_05600.
* (4R)-4-Hydroxy-2-oxoglutarate <=> L-erythro-4-Hydroxyglutamate. L-erythro-4-Hydroxyglutamate + 2-Oxoglutarate <=> (4R)-4-Hydroxy-2-oxoglutarate + L-Glutamate (R05052, EC 2.6.1.1). Catalysed by aspartate aminotransferase: AWN88_15925.
* L-erythro-4-Hydroxyglutamate <=> L-1-Pyrroline-3-hydroxy-5-carboxylate. L-1-Pyrroline-3-hydroxy-5-carboxylate + NAD+ + 2 H2O <=> L-erythro-4-Hydroxyglutamate + NADH + H+ (R04444, EC 1.2.1.88). Catalysed by RHH-type transcriptional regulator, proline utilization regulon repressor / proline dehydrogenase / delta 1-pyrroline-5-carboxylate dehydrogenase: putA.
* L-erythro-4-Hydroxyglutamate <=> L-1-Pyrroline-3-hydroxy-5-carboxylate. L-1-Pyrroline-3-hydroxy-5-carboxylate + NADP+ + 2 H2O <=> L-erythro-4-Hydroxyglutamate + NADPH + H+ (R04445, EC 1.2.1.88). Catalysed by RHH-type transcriptional regulator, proline utilization regulon repressor / proline dehydrogenase / delta 1-pyrroline-5-carboxylate dehydrogenase: putA.
* L-erythro-4-Hydroxyglutamate <=> L-4-Hydroxyglutamate semialdehyde. L-erythro-4-Hydroxyglutamate + NADH + H+ <=> L-4-Hydroxyglutamate semialdehyde + NAD+ + H2O (R05051, EC 1.2.1.88). Catalysed by RHH-type transcriptional regulator, proline utilization regulon repressor / proline dehydrogenase / delta 1-pyrroline-5-carboxylate dehydrogenase: putA.
* (4R)-4-Hydroxy-2-oxoglutarate <=> L-erythro-4-Hydroxyglutamate. D-Aspartate + (4R)-4-Hydroxy-2-oxoglutarate <=> Oxaloacetate + L-erythro-4-Hydroxyglutamate (R05053, EC 2.6.1.21). Catalysed by D-alanine transaminase: AWN88_17425.
* Glyoxylate <=> Glycolate. Glycolate + Acceptor <=> Glyoxylate + Reduced acceptor (R00476, EC 1.1.99.14). Catalysed by glycolate dehydrogenase FAD-linked subunit: AWN88_22955; glycolate dehydrogenase FAD-binding subunit: AWN88_22960; glycolate dehydrogenase iron-sulfur subunit: AWN88_22965.
* Glycine <=> L-Threonine. L-Threonine <=> Glycine + Acetaldehyde (R00751, EC 4.1.2.48). Catalysed by threonine aldolase: AWN88_07825.
* L-Aspartate <=> D-Aspartate (R00491, EC 5.1.1.13). Catalysed by aspartate racemase: AWN88_05445.
* Pyruvate <=> (S)-Lactate. (S)-Lactate + 2 Ferricytochrome c <=> Pyruvate + 2 Ferrocytochrome c + 2 H+ (R00196, EC 1.1.2.3). Catalysed by L-lactate dehydrogenase (cytochrome): AWN88_06370, lldD (AWN88_16525).
* Acetate <=> Acetyl adenylate. ATP + Acetate <=> Diphosphate + Acetyl adenylate (R00316, EC 6.2.1.1). Catalysed by acetyl-CoA synthetase: AWN88_18585.
* Acetyl adenylate <=> Acetyl-CoA. Acetyl adenylate + CoA <=> AMP + Acetyl-CoA (R00236, EC 6.2.1.1). Catalysed by acetyl-CoA synthetase: AWN88_18585.
* Acetaldehyde <=> Acetate. Acetaldehyde + NAD+ + H2O <=> Acetate + NADH + H+ (R00710, EC 1.2.1.3). Catalysed by aldehyde dehydrogenase (NAD+): AWN88_01740, AWN88_04025.
* Acetaldehyde <=> Acetate. Acetaldehyde + NADP+ + H2O <=> Acetate + NADPH + H+ (R00711, EC 1.2.1.-). Catalysed by aldehyde dehydrogenase: AWN88_16050.
* Methylphosphonate <=> alpha-D-Ribose 1-methylphosphonate 5-triphosphate. ATP + Methylphosphonate <=> alpha-D-Ribose 1-methylphosphonate 5-triphosphate + Adenine (R10185, EC 2.7.8.37). Catalysed by alpha-D-ribose 1-methylphosphonate 5-triphosphate synthase subunit PhnL: AWN88_20475; alpha-D-ribose 1-methylphosphonate 5-triphosphate synthase subunit PhnI: AWN88_20490; alpha-D-ribose 1-methylphosphonate 5-triphosphate synthase subunit PhnH: AWN88_20495; alpha-D-ribose 1-methylphosphonate 5-triphosphate synthase subunit PhnG: AWN88_20500.
* alpha-D-Ribose 1-methylphosphonate 5-triphosphate <=> alpha-D-Ribose 1-methylphosphonate 5-phosphate. alpha-D-Ribose 1-methylphosphonate 5-triphosphate + H2O <=> alpha-D-Ribose 1-methylphosphonate 5-phosphate + Diphosphate (R10186, EC 3.6.1.63). Catalysed by alpha-D-ribose 1-methylphosphonate 5-triphosphate diphosphatase: AWN88_20440.
* alpha-D-Ribose 1-methylphosphonate 5-phosphate <=> alpha-D-Ribose 1,2-cyclic phosphate 5-phosphate. alpha-D-Ribose 1-methylphosphonate 5-phosphate + S-Adenosyl-L-methionine + Reduced acceptor <=> alpha-D-Ribose 1,2-cyclic phosphate 5-phosphate + Methane + L-Methionine + 5'-Deoxyadenosine + Acceptor (R10204, EC 4.7.1.1). Catalysed by alpha-D-ribose 1-methylphosphonate 5-phosphate C-P lyase: AWN88_20485.
* alpha-D-Ribose 1,2-cyclic phosphate 5-phosphate <=> D-Ribose 1,5-bisphosphate. alpha-D-Ribose 1,2-cyclic phosphate 5-phosphate + H2O <=> D-Ribose 1,5-bisphosphate (R10205, EC 3.1.4.55). Catalysed by phosphoribosyl 1,2-cyclic phosphate phosphodiesterase: AWN88_12590.
* D-Ribose 1,5-bisphosphate <=> 5-Phospho-alpha-D-ribose 1-diphosphate. D-Ribose 1,5-bisphosphate + ATP <=> 5-Phospho-alpha-D-ribose 1-diphosphate + ADP (R06836, EC 2.7.4.23). Catalysed by ribose 1,5-bisphosphokinase: AWN88_20435.
* Pyruvate <=> (R)-Lactate. (R)-Lactate + 2 Ferricytochrome c <=> Pyruvate + 2 Ferrocytochrome c + 2 H+ (R00197, EC 1.1.2.4). Catalysed by D-lactate dehydrogenase (cytochrome): AWN88_09620, AWN88_15300.
* Pyruvate <=> Acetyl-CoA. Pyruvate + CoA + NAD+ <=> Acetyl-CoA + CO2 + NADH + H+ (R00209, EC 1.2.1.104). Catalysed by pyruvate dehydrogenase E1 component subunit alpha: AWN88_12300; pyruvate dehydrogenase E1 component subunit beta: AWN88_12305; dihydrolipoyl dehydrogenase: AWN88_12320, AWN88_18040; pyruvate dehydrogenase E2 component (dihydrolipoyllysine-residue acetyltransferase): AWN88_12310.
* Pyruvate <=> (R)-Lactate. (R)-Lactate + NAD+ <=> Pyruvate + NADH + H+ (R00704, EC 1.1.1.28). Catalysed by D-lactate dehydrogenase: AWN88_06365.
* Pyruvate <=> L-Cysteine. L-Cysteine + H2O <=> Hydrogen sulfide + Pyruvate + Ammonia (R00782, EC 4.4.1.13). Catalysed by cysteine-S-conjugate beta-lyase: AWN88_12920.
* L-Cystine <=> Thiocysteine. L-Cystine + H2O <=> Pyruvate + Ammonia + Thiocysteine (R02408, EC 4.4.1.13). Catalysed by cysteine-S-conjugate beta-lyase: AWN88_12920.
* L-Cysteate <=> 3-Sulfopyruvate. L-Cysteate + 2-Oxoglutarate <=> 3-Sulfopyruvate + L-Glutamate (R02433, EC 2.6.1.1). Catalysed by aspartate aminotransferase: AWN88_15925.
* Pyruvate <=> D-Alanine. D-Alanine + 2-Oxoglutarate <=> Pyruvate + D-Glutamate (R01148, EC 2.6.1.21). Catalysed by D-alanine transaminase: AWN88_17425.
* D-Alanine <=> D-Alanyl-D-alanine. ATP + 2 D-Alanine <=> ADP + Orthophosphate + D-Alanyl-D-alanine (R01150, EC 6.3.2.4). Catalysed by D-alanine-D-alanine ligase: AWN88_15450.
* Pyruvate <=> D-Alanine. D-Amino acid + Pyruvate <=> 2-Oxo acid + D-Alanine (R01344, EC 2.6.1.21). Catalysed by D-alanine transaminase: AWN88_17425.
* Pyruvate <=> Mercaptopyruvate. Mercaptopyruvate + Thioredoxin <=> Hydrogen sulfide + Pyruvate + Thioredoxin disulfide (R03105, EC 2.8.1.2). Catalysed by thiosulfate/3-mercaptopyruvate sulfurtransferase: AWN88_11435.
* Pyruvate <=> Acetate. Pyruvate + Ubiquinone + H2O <=> Acetate + Ubiquinol + CO2 (R03145, EC 1.2.5.1). Catalysed by pyruvate dehydrogenase (quinone): AWN88_04270.
* 3-Sulfinylpyruvate <=> 3-Sulfino-L-alanine. 3-Sulfino-L-alanine + 2-Oxoglutarate <=> 3-Sulfinylpyruvate + L-Glutamate (R02619, EC 2.6.1.1). Catalysed by aspartate aminotransferase: AWN88_15925.
* 3-Sulfino-L-alanine <=> Sulfur dioxide. 3-Sulfino-L-alanine <=> L-Alanine + Sulfur dioxide (R00863, EC 4.1.1.12). Catalysed by aspartate 4-decarboxylase: AWN88_07440.
* L-Cysteine + [Enzyme]-cysteine <=> [Enzyme]-S-sulfanylcysteine. [Enzyme]-cysteine + L-Cysteine <=> [Enzyme]-S-sulfanylcysteine + L-Alanine (R07460, EC 2.8.1.7). Catalysed by cysteine desulfurase: AWN88_14365.
* Mercaptopyruvate <=> L-Cysteine. L-Cysteine + 2-Oxoglutarate <=> Mercaptopyruvate + Glutamate (R00896, EC 2.6.1.1). Catalysed by aspartate aminotransferase: AWN88_15925.
* Methylglyoxal <=> Hydroxyacetone. Methylglyoxal + NADH + H+ <=> Hydroxyacetone + NAD+ (R10718, EC 1.1.1.-). Catalysed by methylglyoxal reductase: AWN88_06400.
* Phosphoenolpyruvate <=> Pyruvate. Nucleoside triphosphate + Pyruvate <=> NDP + Phosphoenolpyruvate (R02320, EC 2.7.1.40). Catalysed by pyruvate kinase: AWN88_07935.
* Oxaloacetate <=> L-Aspartate. L-Aspartate + H2O + Oxygen <=> Oxaloacetate + Ammonia + Hydrogen peroxide (R00357, EC 1.4.3.16). Catalysed by L-aspartate oxidase: AWN88_05365.
* Glyoxylate <=> Glycolate. Glycolate + NAD+ <=> Glyoxylate + NADH + H+ (R00717, EC 1.1.1.26, 1.1.1.29). Catalysed by glyoxylate reductase: AWN88_20010; glycerate dehydrogenase: AWN88_06940.
* 2-Oxoglutarate <=> Succinyl-CoA. 2-Oxoglutarate + CoA + NAD+ <=> Succinyl-CoA + CO2 + NADH + H+ (R08549, EC 1.2.1.105). Catalysed by 2-oxoglutarate dehydrogenase E1 component: sucA; dihydrolipoyl dehydrogenase: AWN88_12320, AWN88_18040; 2-oxoglutarate dehydrogenase E2 component (dihydrolipoamide succinyltransferase): AWN88_18055.
* D-Glutamate <=> D-Glutamine. D-Glutamine + H2O <=> D-Glutamate + Ammonia (R01579, EC 3.5.1.2). Catalysed by glutaminase: AWN88_14520; phosphoribosylformylglycinamidine synthase subunit PurQ / glutaminase: AWN88_14450.
* Long-chain acyl-[acyl-carrier protein] <=> 5'-Methylthioadenosine. Acyl-[acyl-carrier protein] + S-Adenosyl-L-methionine <=> Acyl-carrier protein + 5'-Methylthioadenosine + N-Acyl-L-homoserine lactone (R08940, EC 2.3.1.184). Catalysed by acyl homoserine lactone synthase: AWN88_00840.
* Succinate semialdehyde <=> 2,4-Dihydroxyhept-2-enedioate. Succinate semialdehyde + Pyruvate <=> 2,4-Dihydroxyhept-2-enedioate (R01647, EC 4.1.2.52). Catalysed by 4-hydroxy-2-oxoheptanedioate aldolase: AWN88_24680.
* 4-Hydroxybutanoic acid <=> Succinate semialdehyde. 4-Hydroxybutanoic acid + NAD+ <=> Succinate semialdehyde + NADH + H+ (R01644, EC 1.1.1.61). Catalysed by 4-hydroxybutyrate dehydrogenase / sulfolactaldehyde 3-reductase: AWN88_00520.
* 2-Hydroxy-6-oxoocta-2,4,7-trienoate <=> 3-Vinylcatechol. 3-Vinylcatechol + Oxygen <=> 2-Hydroxy-6-oxoocta-2,4,7-trienoate (R05404, EC 1.13.11.2). Catalysed by catechol 2,3-dioxygenase: AWN88_23640, AWN88_24130.
* 2-Methylpropanoyl-CoA <=> 2-Methylprop-2-enoyl-CoA. 2-Methylpropanoyl-CoA + Acceptor <=> 2-Methylprop-2-enoyl-CoA + Reduced acceptor (R02661, EC 1.3.8.1, 1.3.8.7). Catalysed by butyryl-CoA dehydrogenase: AWN88_09010; acyl-CoA dehydrogenase: AWN88_00515, AWN88_17750.
* 2-Methylprop-2-enoyl-CoA <=> (S)-3-Hydroxyisobutyryl-CoA. 2-Methylprop-2-enoyl-CoA + H2O <=> (S)-3-Hydroxyisobutyryl-CoA (R04224, EC 4.2.1.17). Catalysed by enoyl-CoA hydratase: AWN88_21160; 3-hydroxyacyl-CoA dehydrogenase / enoyl-CoA hydratase / 3-hydroxybutyryl-CoA epimerase: AWN88_21880.
* (S)-3-Hydroxyisobutyrate <=> (S)-Methylmalonate semialdehyde. (S)-3-Hydroxyisobutyrate + NAD+ <=> (S)-Methylmalonate semialdehyde + NADH + H+ (R05066, EC 1.1.1.31). Catalysed by 3-hydroxyisobutyrate dehydrogenase: AWN88_00410, AWN88_00560, AWN88_05205.
* (S)-Methylmalonate semialdehyde <=> Propanoyl-CoA. (S)-Methylmalonate semialdehyde + CoA + NAD+ <=> Propanoyl-CoA + CO2 + NADH + H+ (R00935, EC 1.2.1.27). Catalysed by malonate-semialdehyde dehydrogenase (acetylating) / methylmalonate-semialdehyde dehydrogenase: AWN88_20605.
* (S)-Methylmalonate semialdehyde <=> Methylmalonate. (S)-Methylmalonate semialdehyde + NAD+ + H2O <=> Methylmalonate + NADH + H+ (R03869, EC 1.2.1.3). Catalysed by aldehyde dehydrogenase (NAD+): AWN88_01740, AWN88_04025.
* (S)-Methylmalonate semialdehyde <=> L-3-Aminoisobutanoate. L-Alanine + (S)-Methylmalonate semialdehyde <=> Pyruvate + L-3-Aminoisobutanoate (R04187, EC 2.6.1.18). Catalysed by beta-alanine--pyruvate transaminase: AWN88_03530.
* 2-Methylpropanoyl-CoA <=> [Dihydrolipoyllysine-residue (2-methylpropanoyl)transferase] S-(2-methylpropanoyl)dihydrolipoyllysine. 2-Methylpropanoyl-CoA + Enzyme N6-(dihydrolipoyl)lysine <=> CoA + [Dihydrolipoyllysine-residue (2-methylpropanoyl)transferase] S-(2-methylpropanoyl)dihydrolipoyllysine (R02662, EC 2.3.1.168). Catalysed by 2-oxoisovalerate dehydrogenase E2 component (dihydrolipoyl transacylase): AWN88_09025.
* D-Phenylalanine <=> Phenylpyruvate. D-Phenylalanine + H2O + Quinone <=> Phenylpyruvate + Ammonia + Hydroquinone (R01374, EC 1.4.5.1). Catalysed by D-amino-acid dehydrogenase: AWN88_00380, AWN88_03365, AWN88_03750.
* D-Phenylalanine <=> Phenylpyruvate. D-Phenylalanine + 2-Oxoglutarate <=> Phenylpyruvate + D-Glutamate (R01582, EC 2.6.1.21). Catalysed by D-alanine transaminase: AWN88_17425.
* 2-Phenylacetamide <=> Phenylacetic acid. 2-Phenylacetamide + H2O <=> Phenylacetic acid + Ammonia (R02540, EC 3.5.1.4). Catalysed by amidase: AWN88_06040.
* 3-Fumarylpyruvate <=> Fumarate + Pyruvate. 3-Fumarylpyruvate + H2O <=> Fumarate + Pyruvate (R01085, EC 3.7.1.20). Catalysed by fumarylpyruvate hydrolase: AWN88_12485.
* L-Phenylalanine <=> N-Acetyl-L-phenylalanine. Acetyl-CoA + L-Phenylalanine <=> CoA + N-Acetyl-L-phenylalanine (R00693, EC 2.3.1.53). Catalysed by L-phenylalanine/L-methionine N-acetyltransferase: AWN88_15405.
* L-Phenylalanine <=> 2-Phenylacetamide. L-Phenylalanine + Oxygen <=> 2-Phenylacetamide + CO2 (R00698, EC 1.11.1.21). Catalysed by catalase-peroxidase: AWN88_02545.
* Mandelonitrile <=> Prunasin. Prunasin + H2O <=> Mandelonitrile + D-Glucose (R02558, EC 3.2.1.21). Catalysed by beta-glucosidase: AWN88_10085.
* Prunasin <=> Amygdalin. Prunasin + D-Glucose <=> Amygdalin + H2O (R02985, EC 3.2.1.21). Catalysed by beta-glucosidase: AWN88_10085.
* Isoquercitrin <=> Rutin. Rutin + H2O <=> Isoquercitrin + beta-L-Rhamnose (R13063, EC 3.2.1.40). Catalysed by alpha-L-rhamnosidase: AWN88_00575.
* Quercetin <=> Isoquercitrin. Isoquercitrin + H2O <=> Quercetin + beta-D-Glucose (R13065, EC 3.2.1.21). Catalysed by beta-glucosidase: AWN88_10085.
* 4-Coumaryl alcohol <=> p-Hydroxyphenyl lignin (R04007, EC 1.11.1.21). Catalysed by catalase-peroxidase: AWN88_02545.
* Coniferyl alcohol <=> Guaiacyl lignin (R02596, EC 1.11.1.21). Catalysed by catalase-peroxidase: AWN88_02545.
* Sinapyl alcohol <=> Syringyl lignin (R03919, EC 1.11.1.21). Catalysed by catalase-peroxidase: AWN88_02545.
* Itaconate <=> Itaconyl-CoA. ATP + Itaconate + CoA <=> ADP + Orthophosphate + Itaconyl-CoA (R02404, EC 6.2.1.5). Catalysed by succinyl-CoA synthetase alpha subunit: AWN88_18065; succinyl-CoA synthetase beta subunit: sucC.
* Glycerone phosphate <=> Methylglyoxal. Glycerone phosphate <=> Methylglyoxal + Orthophosphate (R01016, EC 4.2.3.3). Catalysed by methylglyoxal synthase: AWN88_20520.
* 2-Deoxy-5-keto-D-gluconic acid 6-phosphate <=> 2-Deoxy-5-keto-D-gluconic acid. 2-Deoxy-5-keto-D-gluconic acid + ATP <=> 2-Deoxy-5-keto-D-gluconic acid 6-phosphate + ADP (R05661, EC 2.7.1.92). Catalysed by 5-dehydro-2-deoxygluconokinase: AWN88_10235.
* D-Fructose 6-phosphate <=> D-Fructose 1,6-bisphosphate. Diphosphate + D-Fructose 6-phosphate <=> Orthophosphate + D-Fructose 1,6-bisphosphate (R00764, EC 2.7.1.90). Catalysed by diphosphate-dependent phosphofructokinase: AWN88_15550.
* D-Ribulose 5-phosphate <=> D-Ribulose. ATP + D-Ribulose <=> ADP + D-Ribulose 5-phosphate (R01526, EC 2.7.1.47). Catalysed by D-ribulokinase: AWN88_04115, AWN88_09955.
* D-Ribulose <=> Ribitol. Ribitol + NAD+ <=> D-Ribulose + NADH + H+ (R01895, EC 1.1.1.56). Catalysed by ribitol 2-dehydrogenase: AWN88_04120.
* GTP <=> GMP. GTP + H2O <=> GMP + Diphosphate (R00426, EC 3.6.1.9). Catalysed by nucleoside triphosphate diphosphatase: AWN88_12755.
* GTP <=> Guanosine 3'-diphosphate 5'-triphosphate. ATP + GTP <=> AMP + Guanosine 3'-diphosphate 5'-triphosphate (R00429, EC 2.7.6.5). Catalysed by GTP diphosphokinase / guanosine-3',5'-bis(diphosphate) 3'-diphosphatase: AWN88_24740.
* Guanosine 3'-diphosphate 5'-triphosphate <=> Guanosine 3',5'-bis(diphosphate). Guanosine 3'-diphosphate 5'-triphosphate + H2O <=> Guanosine 3',5'-bis(diphosphate) + Orthophosphate (R03409, EC 3.6.1.11, 3.6.1.40). Catalysed by exopolyphosphatase / guanosine-5'-triphosphate,3'-diphosphate pyrophosphatase: AWN88_22730, AWN88_25300.
* Guanosine 3',5'-bis(diphosphate) <=> GDP. Guanosine 3',5'-bis(diphosphate) + H2O <=> GDP + Diphosphate (R00336, EC 3.1.7.2). Catalysed by GTP diphosphokinase / guanosine-3',5'-bis(diphosphate) 3'-diphosphatase: AWN88_24740.
* GDP <=> GTP. GTP + Pyruvate <=> GDP + Phosphoenolpyruvate (R00430, EC 2.7.1.40). Catalysed by pyruvate kinase: AWN88_07935.
* GTP <=> 3',5'-Cyclic GMP. GTP <=> 3',5'-Cyclic GMP + Diphosphate (R00434, EC 4.6.1.1). Catalysed by adenylate cyclase: AWN88_05770, AWN88_17790, AWN88_25325.
* Guanine <=> GMP. GMP + Diphosphate <=> Guanine + 5-Phospho-alpha-D-ribose 1-diphosphate (R01229, EC 2.4.2.22, 2.4.2.8). Catalysed by hypoxanthine phosphoribosyltransferase: AWN88_08450; xanthine phosphoribosyltransferase: AWN88_13590.
* Xanthine <=> Xanthosine 5'-phosphate. Xanthosine 5'-phosphate + Diphosphate <=> Xanthine + 5-Phospho-alpha-D-ribose 1-diphosphate (R02142, EC 2.4.2.22, 2.4.2.8). Catalysed by hypoxanthine phosphoribosyltransferase: AWN88_08450; xanthine phosphoribosyltransferase: AWN88_13590.
* Xanthosine 5'-phosphate <=> Xanthosine. Xanthosine 5'-phosphate + H2O <=> Xanthosine + Orthophosphate (R02719, EC 3.1.3.5). Catalysed by 5'/3'-nucleotidase: AWN88_13470; 5'-nucleotidase / UDP-sugar diphosphatase: AWN88_07895.
* Xanthosine <=> Xanthine. Xanthosine + Orthophosphate <=> Xanthine + alpha-D-Ribose 1-phosphate (R02297, EC 2.4.2.1). Catalysed by purine-nucleoside phosphorylase: AWN88_20265.
* dGTP <=> dGMP. dGTP + H2O <=> dGMP + Diphosphate (R01855, EC 3.6.1.-). Catalysed by XTP/dITP diphosphohydrolase: AWN88_21180.
* dGTP <=> Deoxyguanosine. dGTP + H2O <=> Deoxyguanosine + Triphosphate (R01856, EC 3.1.5.1). Catalysed by dGTPase: AWN88_13520.
* Deoxyguanosine <=> dGMP. dGMP + H2O <=> Deoxyguanosine + Orthophosphate (R01968, EC 3.1.3.5, 3.1.3.89). Catalysed by 5'/3'-nucleotidase: AWN88_13470; 5'-nucleotidase: AWN88_24850; 5'-nucleotidase / UDP-sugar diphosphatase: AWN88_07895.
* Deoxyguanosine <=> Guanine. Deoxyguanosine + Orthophosphate <=> Guanine + 2-Deoxy-D-ribose 1-phosphate (R01969, EC 2.4.2.1). Catalysed by purine-nucleoside phosphorylase: AWN88_20265.
* Dihydrofolate <=> Folate. Dihydrofolate + NAD+ <=> Folate + NADH + H+ (R02235, EC 1.5.1.3). Catalysed by dihydrofolate reductase: AWN88_15260.
* Folate <=> Tetrahydrofolate. Tetrahydrofolate + 2 NAD+ <=> Folate + 2 NADH + 2 H+ (R00937, EC 1.5.1.3). Catalysed by dihydrofolate reductase: AWN88_15260.
* Tetrahydrofolate <=> 10-Formyltetrahydrofolate. 10-Formyltetrahydrofolate + H2O <=> Formate + Tetrahydrofolate (R00944, EC 3.5.1.10). Catalysed by formyltetrahydrofolate deformylase: purU (AWN88_09455), purU (AWN88_17185).
* Folinic acid <=> 5,10-Methenyltetrahydrofolate. ATP + Folinic acid + H+ <=> ADP + Orthophosphate + 5,10-Methenyltetrahydrofolate (R02301, EC 6.3.3.2). Catalysed by 5-formyltetrahydrofolate cyclo-ligase: AWN88_08090.
* Tetrahydrofolate <=> 10-Formyltetrahydrofolate. L-Methionyl-tRNA + 10-Formyltetrahydrofolate <=> Tetrahydrofolate + N-Formylmethionyl-tRNA (R03940, EC 2.1.2.9). Catalysed by methionyl-tRNA formyltransferase: AWN88_21380.
* Tetrahydrofolate <=> 5,10-Methenyltetrahydrofolate. 5'-Phosphoribosylglycinamide + 5,10-Methenyltetrahydrofolate + H2O <=> 5'-Phosphoribosyl-N-formylglycinamide + Tetrahydrofolate (R04326, EC 2.1.2.2). Catalysed by phosphoribosylglycinamide formyltransferase 1: AWN88_25275.
* Folate <=> Tetrahydrofolate. Tetrahydrofolate + 2 NADP+ <=> Folate + 2 NADPH + 2 H+ (R00940, EC 1.5.1.3). Catalysed by dihydrofolate reductase: AWN88_15260.
* Dihydrofolate <=> Folate. Dihydrofolate + NADP+ <=> Folate + NADPH + H+ (R02236, EC 1.5.1.3). Catalysed by dihydrofolate reductase: AWN88_15260.
* L-Methionine <=> Methanethiol. O-Acetyl-L-homoserine + Methanethiol <=> L-Methionine + Acetate (R00651, EC 2.5.1.49). Catalysed by O-acetylhomoserine (thiol)-lyase: AWN88_11605.
* Thiosulfate <=> Sulfite. Thiosulfate + Cyanide ion <=> Sulfite + Thiocyanate (R01931, EC 2.8.1.1). Catalysed by thiosulfate/3-mercaptopyruvate sulfurtransferase: AWN88_11435.
* AMP <=> Adenine. AMP + H2O <=> Adenine + D-Ribose 5-phosphate (R00182, EC 3.2.2.4). Catalysed by AMP nucleosidase: AWN88_24640.
* Adenosine <=> Adenine. Adenosine + Orthophosphate <=> Adenine + alpha-D-Ribose 1-phosphate (R01561, EC 2.4.2.1). Catalysed by purine-nucleoside phosphorylase: AWN88_20265; purine-nucleoside/S-methyl-5'-thioadenosine phosphorylase / adenosine deaminase: AWN88_16005.
* AMP <=> Adenine. AMP + Diphosphate <=> Adenine + 5-Phospho-alpha-D-ribose 1-diphosphate (R00190, EC 2.4.2.7). Catalysed by adenine phosphoribosyltransferase: AWN88_16110.
* ATP <=> AMP. ATP + H2O <=> AMP + Diphosphate (R00087, EC 3.6.1.9). Catalysed by nucleoside triphosphate diphosphatase: AWN88_12755.
* ATP <=> 3',5'-Cyclic AMP. ATP <=> 3',5'-Cyclic AMP + Diphosphate (R00089, EC 4.6.1.1). Catalysed by adenylate cyclase: AWN88_05770, AWN88_17790, AWN88_25325.
* 3',5'-Cyclic AMP <=> AMP. 3',5'-Cyclic AMP + H2O <=> AMP (R00191, EC 3.1.4.53). Catalysed by 3',5'-cyclic-AMP phosphodiesterase: AWN88_16145, AWN88_21515.
* dATP <=> dADP. dATP + Pyruvate <=> dADP + Phosphoenolpyruvate (R01138, EC 2.7.1.40). Catalysed by pyruvate kinase: AWN88_07935.
* dADP <=> dAMP. ATP + dAMP <=> ADP + dADP (R01547, EC 2.7.4.3). Catalysed by adenylate kinase: AWN88_00260, AWN88_14775.
* dAMP <=> Deoxyadenosine. dAMP + H2O <=> Deoxyadenosine + Orthophosphate (R02088, EC 3.1.3.5, 3.1.3.89). Catalysed by 5'/3'-nucleotidase: AWN88_13470; 5'-nucleotidase: AWN88_24850; 5'-nucleotidase / UDP-sugar diphosphatase: AWN88_07895.
* Deoxyadenosine <=> Deoxyinosine. Deoxyadenosine + H2O <=> Deoxyinosine + Ammonia (R02556, EC 3.5.4.4). Catalysed by adenosine deaminase: AWN88_20290.
* Deoxyadenosine <=> Adenine. Deoxyadenosine + Orthophosphate <=> Adenine + 2-Deoxy-D-ribose 1-phosphate (R02557, EC 2.4.2.1). Catalysed by purine-nucleoside phosphorylase: AWN88_20265.
* Methanesulfonic acid <=> Sulfite. Methanesulfonic acid + Reduced FMN + Oxygen <=> FMN + Sulfite + H2O + Formaldehyde (R10206, EC 1.14.14.34, 1.14.14.5). Catalysed by FMN reductase: AWN88_09570; alkanesulfonate monooxygenase: AWN88_03195, AWN88_09225, AWN88_09240, AWN88_09580.
* L-Methionine <=> Methanethiol. L-Methionine + H2O <=> Methanethiol + Ammonia + 2-Oxobutanoate (R00654, EC 4.4.1.11). Catalysed by methionine-gamma-lyase: AWN88_07680.
* Cob(I)yrinate a,c diamide <=> Adenosyl cobyrinate a,c diamide. Cob(I)yrinate a,c diamide + ATP <=> Adenosyl cobyrinate a,c diamide + Triphosphate (R05220, EC 2.5.1.17). Catalysed by cob(I)alamin adenosyltransferase: AWN88_08505; cob(I)alamin adenosyltransferase: AWN88_18895.
* 1-(5'-Phosphoribosyl)-5-amino-4-imidazolecarboxamide <=> 5-Amino-4-imidazolecarboxyamide. 1-(5'-Phosphoribosyl)-5-amino-4-imidazolecarboxamide + Diphosphate <=> 5-Amino-4-imidazolecarboxyamide + 5-Phospho-alpha-D-ribose 1-diphosphate (R04378, EC 2.4.2.7). Catalysed by adenine phosphoribosyltransferase: AWN88_16110.
* Hypoxanthine <=> Adenine. Adenine + H2O <=> Hypoxanthine + Ammonia (R01244, EC 3.5.4.2). Catalysed by adenine deaminase: AWN88_09810, AWN88_16405.
* Hypoxanthine <=> Deoxyinosine. Deoxyinosine + Orthophosphate <=> Hypoxanthine + 2-Deoxy-D-ribose 1-phosphate (R02748, EC 2.4.2.1). Catalysed by purine-nucleoside phosphorylase: AWN88_20265.
* IMP <=> Hypoxanthine. IMP + Diphosphate <=> Hypoxanthine + 5-Phospho-alpha-D-ribose 1-diphosphate (R01132, EC 2.4.2.8). Catalysed by hypoxanthine phosphoribosyltransferase: AWN88_08450.
* Dimethylallyl diphosphate <=> tRNA containing 6-isopentenyladenosine. Dimethylallyl diphosphate + tRNA adenine <=> Diphosphate + tRNA containing 6-isopentenyladenosine (R01122, EC 2.5.1.75). Catalysed by tRNA dimethylallyltransferase: AWN88_15225.
* 3-Methyl-2-oxobutanoic acid <=> [Dihydrolipoyllysine-residue (2-methylpropanoyl)transferase] S-(2-methylpropanoyl)dihydrolipoyllysine. 3-Methyl-2-oxobutanoic acid + Enzyme N6-(lipoyl)lysine <=> [Dihydrolipoyllysine-residue (2-methylpropanoyl)transferase] S-(2-methylpropanoyl)dihydrolipoyllysine + CO2 (R01701, EC 1.2.4.4). Catalysed by 2-oxoisovalerate dehydrogenase E1 component subunit alpha: AWN88_09015; 2-oxoisovalerate dehydrogenase E1 component subunit beta: AWN88_09020.
* 2-Oxobutanoate <=> 2-(alpha-Hydroxypropyl)thiamine diphosphate. 2-Oxobutanoate + Thiamin diphosphate <=> 2-(alpha-Hydroxypropyl)thiamine diphosphate + CO2 (R10996, EC 1.2.4.4). Catalysed by 2-oxoisovalerate dehydrogenase E1 component subunit alpha: AWN88_09015; 2-oxoisovalerate dehydrogenase E1 component subunit beta: AWN88_09020.
* 2-(alpha-Hydroxypropyl)thiamine diphosphate <=> Enzyme N6-(S-propyldihydrolipoyl)lysine. 2-(alpha-Hydroxypropyl)thiamine diphosphate + Enzyme N6-(lipoyl)lysine <=> Enzyme N6-(S-propyldihydrolipoyl)lysine + Thiamin diphosphate (R10997, EC 1.2.4.4). Catalysed by 2-oxoisovalerate dehydrogenase E1 component subunit alpha: AWN88_09015; 2-oxoisovalerate dehydrogenase E1 component subunit beta: AWN88_09020.
* (S)-3-Methyl-2-oxopentanoic acid <=> [Dihydrolipoyllysine-residue (2-methylpropanoyl)transferase] S-(2-methylbutanoyl)dihydrolipoyllysine. (S)-3-Methyl-2-oxopentanoic acid + Enzyme N6-(lipoyl)lysine <=> [Dihydrolipoyllysine-residue (2-methylpropanoyl)transferase] S-(2-methylbutanoyl)dihydrolipoyllysine + CO2 (R04225, EC 1.2.4.4). Catalysed by 2-oxoisovalerate dehydrogenase E1 component subunit alpha: AWN88_09015; 2-oxoisovalerate dehydrogenase E1 component subunit beta: AWN88_09020.
* (S)-2-Methylbutanoyl-CoA <=> [Dihydrolipoyllysine-residue (2-methylpropanoyl)transferase] S-(2-methylbutanoyl)dihydrolipoyllysine. (S)-2-Methylbutanoyl-CoA + Enzyme N6-(dihydrolipoyl)lysine <=> CoA + [Dihydrolipoyllysine-residue (2-methylpropanoyl)transferase] S-(2-methylbutanoyl)dihydrolipoyllysine (R03174, EC 2.3.1.168). Catalysed by 2-oxoisovalerate dehydrogenase E2 component (dihydrolipoyl transacylase): AWN88_09025.
* alpha-D-Glucose <=> D-Fructose (R00878, EC 5.3.1.5). Catalysed by xylose isomerase: AWN88_10080.
* D-Fructose <=> D-Fructose 6-phosphate. ATP + D-Fructose <=> ADP + D-Fructose 6-phosphate (R00760, EC 2.7.1.4). Catalysed by fructokinase: AWN88_21545.
* D-Fructose 1-phosphate <=> Glycerone phosphate. D-Fructose 1-phosphate <=> Glycerone phosphate + D-Glyceraldehyde (R02568, EC 4.1.2.13). Catalysed by fructose-bisphosphate aldolase, class I: AWN88_08045.
* D-Mannose <=> D-Mannose 6-phosphate. Protein N(pi)-phospho-L-histidine + D-Mannose <=> Protein histidine + D-Mannose 6-phosphate (R02630, EC 2.7.1.191). Catalysed by mannose PTS system EIIA component: AWN88_19180.
* alpha-D-Glucose <=> beta-D-Glucose (R01602, EC 5.1.3.3). Catalysed by aldose 1-epimerase: AWN88_02120, AWN88_05435, AWN88_18465.
* beta-D-Glucose <=> beta-D-Glucose 6-phosphate. ATP + beta-D-Glucose <=> ADP + beta-D-Glucose 6-phosphate (R01600, EC 2.7.1.2). Catalysed by glucokinase: AWN88_20515.
* CTP <=> CMP. CTP + H2O <=> CMP + Diphosphate (R00515, EC 3.6.1.9, 3.6.1.-). Catalysed by nucleoside triphosphate diphosphatase: AWN88_12755; nucleoside triphosphate pyrophosphatase: AWN88_19040, AWN88_22030.
* CMP <=> Cytidine. CMP + H2O <=> Cytidine + Orthophosphate (R00511, EC 3.1.3.5). Catalysed by 5'/3'-nucleotidase: AWN88_13470; 5'-nucleotidase / UDP-sugar diphosphatase: AWN88_07895.
* Cytidine <=> Uridine. Cytidine + H2O <=> Uridine + Ammonia (R01878, EC 3.5.4.5). Catalysed by cytidine deaminase: AWN88_20260.
* Uracil <=> Cytosine. Cytosine + H2O <=> Uracil + Ammonia (R00974, EC 3.5.4.1). Catalysed by cytosine/creatinine deaminase: AWN88_04345.
* Uracil <=> Pseudouridine 5'-phosphate. Uracil + D-Ribose 5-phosphate <=> Pseudouridine 5'-phosphate + H2O (R01055, EC 4.2.1.70). Catalysed by pseudouridylate synthase: AWN88_14600.
* CDP <=> CMP. ATP + CMP <=> ADP + CDP (R00512, EC 2.7.4.25). Catalysed by CMP/dCMP kinase: AWN88_05330.
* dCTP <=> dUTP. dCTP + H2O <=> dUTP + Ammonia (R02325, EC 3.5.4.13). Catalysed by dCTP deaminase: AWN88_21740.
* dUDP <=> dUMP. ATP + dUMP <=> ADP + dUDP (R02098, EC 2.7.4.9). Catalysed by dTMP kinase: AWN88_12570.
* L-Lysine <=> (3S)-3,6-Diaminohexanoate (R00461, EC 5.4.3.2). Catalysed by lysine 2,3-aminomutase: AWN88_17675.
* D-Lysine <=> 6-Amino-2-oxohexanoate. D-Lysine + 2-Oxo acid <=> 6-Amino-2-oxohexanoate + D-Amino acid (R02851, EC 2.6.1.21). Catalysed by D-alanine transaminase: AWN88_17425.
* L-Serine <=> Dehydroalanine. L-Serine <=> Dehydroalanine + H2O (R00590, EC 4.3.1.17). Catalysed by L-serine dehydratase: AWN88_13730.
* L-Serine <=> 5,10-Methylenetetrahydromethanopterin. L-Serine + 5,6,7,8-Tetrahydromethanopterin <=> 5,10-Methylenetetrahydromethanopterin + Glycine + H2O (R09099, EC 2.1.2.1). Catalysed by glycine hydroxymethyltransferase: glyA.
* D-Glycerate <=> 2-Hydroxy-3-oxopropanoate. D-Glycerate + NAD+ <=> 2-Hydroxy-3-oxopropanoate + NADH + H+ (R01745, EC 1.1.1.60). Catalysed by 2-hydroxy-3-oxopropionate reductase: AWN88_10610.
* D-Glycerate <=> 2-Hydroxy-3-oxopropanoate. D-Glycerate + NADP+ <=> 2-Hydroxy-3-oxopropanoate + NADPH + H+ (R01747, EC 1.1.1.60). Catalysed by 2-hydroxy-3-oxopropionate reductase: AWN88_10610.
* N-Acetyl-D-glucosamine <=> N-Acetyl-alpha-D-glucosamine 1-phosphate. N-Acetyl-D-glucosamine + ATP <=> N-Acetyl-alpha-D-glucosamine 1-phosphate + ADP (R08968, EC 2.7.1.162, 2.7.1.-). Catalysed by N-acetylmuramate 1-kinase: AWN88_19160.
* Chitobiose <=> N-Acetyl-D-glucosamine. Chitobiose + H2O <=> 2 N-Acetyl-D-glucosamine (R00022, EC 3.2.1.52). Catalysed by beta-N-acetylhexosaminidase: AWN88_13505; hexosaminidase: AWN88_17870.
* Uroporphyrinogen I <=> Coproporphyrinogen I. Uroporphyrinogen I <=> Coproporphyrinogen I + 4 CO2 (R04972, EC 4.1.1.37). Catalysed by uroporphyrinogen decarboxylase: AWN88_19030.
* Heme <=> Heme O. Heme + H2O + trans,trans-Farnesyl diphosphate <=> Heme O + Diphosphate (R07411, EC 2.5.1.141). Catalysed by heme o synthase: AWN88_23485.
* Heme O <=> Heme A. Heme O + H2O + 2 Acceptor <=> Heme A + 2 Reduced acceptor (R07412, EC 1.17.99.9). Catalysed by heme a synthase: AWN88_11565.

The pathway described above: Metabolic pathways - Agrobacterium tumefaciens S33
KEGG pathway ata01100
